Cardiolipin Biosynthesis CL(20:3(11Z,14Z,17Z)/16:0/16:0/20:2(11Z,14Z)) (SMP0233294)

Organism: Homo sapiens
Category: Metabolite Pathway / Metabolic

Summary:
Cardiolipin (CL) is an important component of the inner mitochondrial membrane where it constitutes about 20% of the total lipid composition. It is essential for the optimal function of numerous enzymes that are involved in mitochondrial energy metabolism (Wikipedia). Cardiolipin biosynthesis occurs mainly in the mitochondria, but there also exists an alternative synthesis route for CDP-diacylglycerol that takes place in the endoplasmic reticulum. This second route may supplement this pathway. All membrane-localized enzymes are coloured dark green in the image. First, dihydroxyacetone phosphate (or glycerone phosphate) from glycolysis is used by the cytosolic enzyme glycerol-3-phosphate dehydrogenase [NAD(+)] to synthesize sn-glycerol 3-phosphate. Second, the mitochondrial outer membrane enzyme glycerol-3-phosphate acyltransferase esterifies an acyl-group to the sn-1 position of sn-glycerol 3-phosphate to form 1-acyl-sn-glycerol 3-phosphate (lysophosphatidic acid or LPA). Third, the enzyme 1-acyl-sn-glycerol-3-phosphate acyltransferase converts LPA into phosphatidic acid (PA or 1,2-diacyl-sn-glycerol 3-phosphate) by esterifying an acyl-group to the sn-2 position of the glycerol backbone. PA is then transferred to the inner mitochondrial membrane to continue cardiolipin synthesis. Fourth, magnesium-dependent phosphatidate cytidylyltransferase catalyzes the conversion of PA into CDP-diacylglycerol. Fifth, CDP-diacylglycerol--glycerol-3-phosphate 3-phosphatidyltransferase synthesizes phosphatidylglycerophosphate (PGP). Sixth, phosphatidylglycerophosphatase and protein-tyrosine phosphatase dephosphorylates PGP to form phosphatidylglycerol (PG). Last, cardiolipin synthase catalyzes the synthesis of cardiolipin by transferring a phosphatidyl group from a second CDP-diacylglycerol to PG. It requires a divalent metal cation cofactor.

References:
PMID 16678169, PMID 21173190, PMID 22409430, PMID 16460752, PMID 24549054, PMID 7772607, PMID 14702039, PMID 17974005